Pathway: Viral life cycle - HIV-1 - Marinobacter sp. LQ44
KEGG pathway mlq03250
Organism: Marinobacter sp. LQ44 (Prokaryotes > Bacteria > other Gammaproteobacteria > Marinobacter)
Projected from a reference pathway through KEGG orthologs, so not all of it need apply to this organism.
Class: Genetic Information Processing > Information processing in viruses

Genes:
  ASQ50_02150: cyclophilin [K03767; EC 5.2.1.8]
